One subsystem of AGORA2 Salmonella enterica subsp enterica serovar 4512i str CVM23701, a genome-scale metabolic model of Salmonella enterica subsp enterica serovar 4512i str CVM23701, version 2.01: 11 reactions and 12 genes.

1. (S)-3-Hydroxybutanoyl-coa[c] 3-epimerase, EC 5.1.2.3
   (S)-3-hydroxybutanoyl-CoA(4-) ⇌ (R)-3-hydroxybutanoyl-CoA(4-)  (cytosol)
   Genes: (SE451236_RS18310 or SE451236_RS00985) or (SE451236_RS18310 or SE451236_RS00985)

2. (R)-3-Hydroxybutanoate:NAD+ oxidoreductase, EC 1.1.1.30
   (R)-3-hydroxybutyrate + NAD+ ⇌ Acetoacetate + H+ + NADH  (cytosol)
   Genes: SE451236_RS20855

3. Acetyl-CoA:acetoacetyl-CoA transferase, reversible, EC 2.8.3.8
   Acetoacetyl-CoA + Acetate ⇌ Acetoacetate + Acetyl-CoA  (cytosol)
   Genes: SE451236_RS12810 and SE451236_RS12810

4. acetyl-CoA: 4-hydroxybutanoate CoA transferase, EC 2.8.3.-
   4-Hydroxybutanoate + Acetyl-CoA ⇌ 4-Hydroxybutyryl-CoA + Acetate  (cytosol)
   Genes: SE451236_RS21880

5. Acetyl-CoA:butyrate-CoA transferase, reversible, EC 2.8.3.8
   Acetate + Butanoyl-CoA ⇌ Acetyl-CoA + Butyrate  (cytosol)
   Genes: SE451236_RS12810 and SE451236_RS12810

6. Glutaconyl-1-CoA carboxy-lyase
   Glutaconoyl-CoA ⇌ crotonoyl-CoA(4-) + CO2  (cytosol)
   Genes: WP_001180855.1

7. acyl-CoA dehydrogenase (butanoyl-CoA), EC 1.3.8.1
   crotonoyl-CoA(4-) + H+ + NADH ⇌ Butanoyl-CoA + NAD+  (cytosol)
   Genes: SE451236_RS07640

8. glutaryl-CoA dehydrogenase, EC 1.3.8.6
   FAD + glutaryl-CoA(5-) + H+ → crotonoyl-CoA(4-) + CO2 + FADH2  (cytosol)

9. Hydroxymethylglutaryl-CoA lyase, EC 4.1.3.4
   Hydroxymethylglutaryl-CoA → Acetoacetate + Acetyl-CoA  (cytosol)
   Genes: SE451236_RS21890

10. succinate-semialdehyde dehydrogenase (NAD), reversible, EC 1.2.1.16, 1.2.1.24
   H2O + NAD+ + Succinic semialdehyde ⇌ 2 H+ + NADH + Succinate  (cytosol)
   Genes: (SE451236_RS13645 or SE451236_RS05650) or WP_000450729.1

11. succinate-semialdehyde dehydrogenase (NADP), reversible, EC 1.2.1.16
   H2O + NADP+ + Succinic semialdehyde ⇌ 2 H+ + NADPH + Succinate  (cytosol)
   Genes: SE451236_RS20200

Genes: SE451236_RS18310, SE451236_RS00985, SE451236_RS12810, SE451236_RS21880, SE451236_RS07640, SE451236_RS20855, WP_001180855.1, SE451236_RS21890, SE451236_RS13645, SE451236_RS05650, WP_000450729.1, SE451236_RS20200

Subsystem: Butanoate metabolism